NAW_salarecon (opencobra/COBRA.tutorials): Phenylalanine metabolism
Organism: an organism or community that the file does not name
4 reactions and 18 genes.
The model file names no subsystems; reactions are grouped by the subsystem or pathway that their identifiers have in BiGG, VMH, KEGG or MetaCyc, so a group may be only a fragment of its pathway.

1. L-Phenylalanine carboxy-lyase, EC 4.1.1.28, 4.1.1.53
   H+ + L-Phenylalanine → CO2 + Phenethylamine  (cytosol)
   Genes: G_106579919 or G_106605416
   Rhea 19717, 19718; KEGG R00699; MetaNetX MNXR102650, MNXR4257

2. Phenethylamine oxidase, EC 1.4.3.21, 1.4.3.22, 1.4.3.4, 1.4.3.6
   H2O + O2 + Phenethylamine → Hydrogen peroxide + Ammonium + Phenylacetaldehyde  (cytosol)
   Genes: G_100194731 or G_106565287 or G_106581942 or G_106586788 or G_106601268
   Rhea 25265, 25266; KEGG R02613; MetaNetX MNXR102461, MNXR4149

3. Aldehyde dehydrogenase (phenylacetaldehyde, NADP), EC 1.2.1.19, 1.2.1.5
   H2O + Nicotinamide adenine dinucleotide phosphate + Phenylacetaldehyde → 2 H+ + Nicotinamide adenine dinucleotide phosphate - reduced + Phenylacetic acid  (cytosol)
   Genes: G_106562593 or G_106562611 or G_106585664 or G_106592019 or G_106593545 or G_106593955 or G_106596374 or G_106596420 or G_106601716 or G_106606760 or G_106606778
   KEGG R02537; MetaNetX MNXR653, MNXR95742

4. Phenylacetyl-CoA:L-glutamine alpha-N-phenylacetyltransferase, EC 2.3.1.14
   L-Glutamine + Phenylacetyl-CoA → Coenzyme A + Alpha-N-Phenylacetyl-L-glutamine  (cytosol)
   Rhea 21844, 21845; KEGG R02576; MetaNetX MNXR102611, MNXR4234